# Propanoate metabolism - Moraxella catarrhalis 25240
KEGG pathway mcs00640
Organism: Moraxella catarrhalis 25240 (Prokaryotes > Bacteria > other Gammaproteobacteria > Moraxella)
Genes are placed on KEGG's reference pathway by orthology. The organism may not use every step.
Class: Metabolism > Carbohydrate metabolism

[Reactions]
Propenoyl-CoA <=> 3-Hydroxypropionyl-CoA. 3-Hydroxypropionyl-CoA <=> Propenoyl-CoA + H2O (R03045, EC 4.2.1.17). Catalysed by 3-hydroxyacyl-CoA dehydrogenase / enoyl-CoA hydratase / 3-hydroxybutyryl-CoA epimerase / enoyl-CoA isomerase: fadB (DR90_1804).
(Z)-But-2-ene-1,2,3-tricarboxylate <=> (2S,3R)-3-Hydroxybutane-1,2,3-tricarboxylate. (2S,3R)-3-Hydroxybutane-1,2,3-tricarboxylate <=> (Z)-But-2-ene-1,2,3-tricarboxylate + H2O (R04425, EC 4.2.1.99). Catalysed by aconitate hydratase 2 / 2-methylisocitrate dehydratase: acnB (DR90_1510).
(2S,3R)-3-Hydroxybutane-1,2,3-tricarboxylate <=> Succinate. (2S,3R)-3-Hydroxybutane-1,2,3-tricarboxylate <=> Pyruvate + Succinate (R00409, EC 4.1.3.30). Catalysed by isocitrate/methylisocitrate lyase: DR90_327.
Propanoyl phosphate <=> Propanoyl-CoA. Propanoyl-CoA + Orthophosphate <=> Propanoyl phosphate + CoA (R00921, EC 2.3.1.8). Catalysed by phosphate acetyltransferase: pta (DR90_450).
Enzyme N6-(dihydrolipoyl)lysine => Enzyme N6-(lipoyl)lysine. Enzyme N6-(dihydrolipoyl)lysine + NAD+ <=> Enzyme N6-(lipoyl)lysine + NADH + H+ (R07618, EC 1.8.1.4). Catalysed by dihydrolipoyl dehydrogenase: lpdA (DR90_10).
Propanoate <=> Propanoyl phosphate. ATP + Propanoate <=> ADP + Propanoyl phosphate (R01353, EC 2.7.2.1). Catalysed by acetate kinase: ackA (DR90_449).
Acetyl-CoA => Malonyl-CoA. ATP + Acetyl-CoA + HCO3- <=> ADP + Orthophosphate + Malonyl-CoA (R00742, EC 6.4.1.2). Catalysed by acetyl-CoA carboxylase, biotin carboxylase subunit: accC (DR90_1037); acetyl-CoA carboxylase carboxyl transferase subunit alpha: accA (DR90_332); acetyl-CoA carboxylase carboxyl transferase subunit beta: accD (DR90_506); acetyl-CoA carboxylase biotin carboxyl carrier protein: accB (DR90_1036).
